Path2Models BMID000000142128: Reactions with no subsystem
Organism: Chlamydia psittaci 01DC12
10 reactions and 15 genes.

- AH2 + fumarate(2-) ⇌ succinate(2-) + an oxidized electron acceptor in the intracellular. succinate:acceptor oxidoreductase (EC 1.3.99.1), encoded by BN356_9571 or BN356_9581 or BN356_9591.
- H(+) + 3-methyl-2-oxobutanoate + Enzyme N6-(lipoyl)lysine ⇌ CO(2) + [Dihydrolipoyllysine-residue (2-methylpropanoyl)transferase] S-(2-methylpropanoyl)dihydrolipoyllysine in the intracellular. 3-methyl-2-oxobutanoate:[dihydrolipoyllysine-residue (2-methylpropanoyl)transferase] lipoyllysine 2-oxidoreductase (decarboxylating, acceptor-2-methylpropanoylating) (EC 1.2.4.4), encoded by BN356_3251.
- H(+) + (S)-3-methyl-2-oxovalerate + Enzyme N6-(lipoyl)lysine ⇌ CO(2) + [Dihydrolipoyllysine-residue (2-methylpropanoyl)transferase] S-(2-methylbutanoyl)dihydrolipoyllysine in the intracellular. (S)-3-Methyl-2-oxopentanoate:[dihydrolipoyllysine-residue (2-methylpropanoyl)transferase] lipoyllysine 2-oxidoreductase (decarboxylating, acceptor-2-methylpropanoylating) (EC 1.2.4.4), encoded by BN356_3251.
- H(+) + 4-methyl-2-oxopentanoate + Enzyme N6-(lipoyl)lysine ⇌ CO(2) + [Dihydrolipoyllysine-residue (2-methylpropanoyl)transferase] S-(3-methylbutanoyl)dihydrolipoyllysine in the intracellular. 4-methyl-2-oxopentanoate:[dihydrolipoyllysine-residue (2-methylpropanoyl)transferase] lipoyllysine 2-oxidoreductase (decarboxylating, acceptor-2-methylpropanoylating) (EC 1.2.4.4), encoded by BN356_3251.
- CoA + pyruvate + NAD(+) ⇌ NADH(2-) + CO(2) + acetyl-CoA(4-) in the intracellular. pyruvate:NAD+ 2-oxidoreductase (CoA-acetylating) (EC 1.2.1.-, 1.2.1.51, 1.2.4.1, 1.8.1.4, 2.3.1.12), encoded by BN356_4721 or BN356_4731 or BN356_4741 or BN356_9231.
- acetyl-CoA(4-) + Carboxybiotin-carboxyl-carrier protein ⇌ malonyl-CoA(5-) + Holo-[carboxylase] in the intracellular. Acetyl-CoA:carbon-dioxide ligase (ADP-forming) (EC 6.4.1.2), encoded by BN356_3431 or BN356_3771 or BN356_5501 or BN356_5511.
- ATP + bicarbonate + Holo-[carboxylase] ⇌ Carboxybiotin-carboxyl-carrier protein + ADP + phosphate in the intracellular. biotin-carboxyl-carrier-protein:carbon-dioxide ligase (ADP-forming) (EC 6.3.4.14), encoded by BN356_5511 or BN356_3431 or BN356_3771 or BN356_5501.
- CoA + 2-oxoglutarate + NAD(+) ⇌ NADH(2-) + CO(2) + succinyl-CoA(5-) in the intracellular. 2-Oxoglutarate dehydrogenase complex (EC 1.2.1.52, 1.2.4.2, 1.8.1.4, 2.3.1.61), encoded by BN356_2261 or BN356_4161 or BN356_4171 or BN356_9231.
- 2 H(+) + 2-oxoglutarate + Enzyme N6-(lipoyl)lysine ⇌ CO(2) + [Dihydrolipoyllysine-residue succinyltransferase] S-succinyldihydrolipoyllysine in the intracellular. 2-oxoglutarate:[dihydrolipoyllysine-residue succinyltransferase]-lipoyllysine 2-oxidoreductase (decarboxylating, acceptor-succinylating) (EC 1.2.4.2), encoded by BN356_2261 or BN356_4161 or BN356_4171 or BN356_9231.
- glycine + L-tyrosine zwitterion + L-aspartate(1-) + L-lysinium(1+) + L-threonine zwitterion + L-isoleucine zwitterion + L-leucine zwitterion + L-valine zwitterion + L-argininium(1+) + L-asparagine zwitterion + glutamate(1-) + L-glutamine zwitterion + L-proline + L-histidine zwitterion + L-alanine zwitterion + L-serine + L-cysteine zwitterion + L-methionine zwitterion + L-phenylalanine + L-tryptophan zwitterion + AMP + GMP(3-) + CMP + UMP(2-) + dAMP + dGMP(2-) + dCMP(2-) + dTMP + glycogen + ATP → ADP + phosphate + biomass in the biomass. BIOMASS_REACTION, no gene assigned.

Genes: BN356_9571, BN356_9581, BN356_9591, BN356_5511, BN356_3431, BN356_3771, BN356_5501, BN356_3251, BN356_4721, BN356_4731, BN356_4741, BN356_9231, BN356_2261, BN356_4161, BN356_4171